. (ModelSEED/MicrobiomeNotebooks), a genome-scale metabolic model of Acidaminococcus fermentans DSM 20731: subsystems with one or two reactions
The model file names no subsystems; reactions are grouped by the subsystem or pathway that their identifiers have in BiGG, VMH, KEGG or MetaCyc, so a group may be only a fragment of its pathway.

Benzoate degradation
- NADPH + H+ + Acetoacetyl-CoA => NADP + (S)-3-Hydroxybutyryl-CoA in the cytosol. (S)-3-Hydroxybutanoyl-CoA:NADP+ oxidoreductase (EC 1.1.1.157), encoded by KEEIED_04145 or KEEIED_07485.
- H+ + 4-Carboxymuconolactone => CO2 + 3-oxoadipate-enol-lactone in the cytosol. 4-Carboxymuconolactone carboxy-lyase (EC 4.1.1.44), encoded by KEEIED_02785 or KEEIED_02825 or KEEIED_07985.

S-adenosyl-L-methionine cycle I
- S-Ribosylhomocysteine => Homocysteine + 4-5-dihydroxy-2-3-pentanedione in the cytosol. S-ribosylhomocysteine lyase (EC 4.4.1.21), encoded by KEEIED_00645.

superpathway of (Kdo)2-lipid A biosynthesis
- D-Arabinose5-phosphate <=> D-Ribulose5-phosphate in the cytosol. D-arabinose-5-phosphate aldose-ketose-isomerase (EC 5.3.1.13), encoded by KEEIED_08565.

(aminomethyl)phosphonate degradation
- H2O + PPi => 2 Phosphate + H+ in the cytosol. diphosphate phosphohydrolase (EC 3.6.1.1), encoded by KEEIED_03170.

Lipid A-core biosynthesis (E. coli K-12)
- 3 H+ + kdo2-lipid a + ADP-L-glycero-D-manno-heptose <=> ADP + heptosyl-kdo2-lipidA in the cytosol. heptosyltransferase I (LPS core synthesis) (EC 2.4.-.-), encoded by KEEIED_08415.
- ADP-L-glycero-D-manno-heptose + heptosyl-kdo2-lipidA <=> ADP + heptosyl-heptosyl-kdo2-lipidA in the cytosol. heptosyltransferase II (LPS core synthesis) (EC 2.-.-.-), encoded by KEEIED_08410 or KEEIED_08410.

Glycerolipid metabolism
- NAD + Glycerol <=> NADH + H+ + Glycerone in the cytosol. glycerol:NAD+ 2-oxidoreductase (EC 1.1.1.6), encoded by KEEIED_04545.
- NAD + Glycerol <=> NADH + H+ + D-Glyceraldehyde in the cytosol. Glycerol:NAD+ oxidoreductase (EC 1.1.1.-, 1.1.1.1, 1.1.1.21), encoded by KEEIED_00290.

Taurine and hypotaurine metabolism
- ATP + Acetate <=> ADP + Acetylphosphate in the cytosol. ATP:acetate phosphotransferase (EC 2.7.2.1, 2.7.2.15), encoded by KEEIED_07090.
- Phosphate + Acetyl-CoA <=> CoA + Acetylphosphate in the cytosol. acetyl-CoA:phosphate acetyltransferase (EC 2.3.1.8), encoded by KEEIED_07460.

poly(ribitol phosphate) wall teichoic acid biosynthesis I (B. subtilis)
- UDP-N-acetyl-D-mannosamine + Undecaprenyl diphospho N-acetyl-glucosamine <=> UDP + N-Acetyl-beta-D-mannosaminyl-1,4-N-acetyl-D- glucosaminyldiphosphoundecaprenol in the cytosol. UDP-N-acetyl-D-mannosamine:N-acetyl-beta-D-glucosaminyldiphosphoundecaprenol beta-1,4-N-acetylmannosaminyltransferase (EC 2.4.1.187), encoded by KEEIED_04050.

Cyanoamino acid metabolism
- L-Glutamate + L-3-Cyanoalanine <=> H2O + gamma-Glutamyl-beta-cyanoalanine in the cytosol. (5-Glutamyl)-peptide:amino-acid 5-glutamyltransferase (EC 2.3.2.2), encoded by KEEIED_10450.

L-lysine biosynthesis I
- Pyruvate + L-Aspartate4-semialdehyde => 2 H2O + H+ + Dihydrodipicolinate in the cytosol. L-Aspartate-4-semialdehyde hydro-lyase (adding pyruvate and cyclizing) (EC 4.2.1.52), encoded by KEEIED_06050.

Carbon fixation in photosynthetic organisms
- Sedoheptulose 1,7-bisphosphate <=> Glycerone-phosphate + D-Erythrose4-phosphate in the cytosol. Sedoheptulose 1,7-bisphosphate D-glyceraldehyde-3-phosphate-lyase (EC 4.1.2.-, 4.1.2.13), encoded by KEEIED_05165.
- D-fructose-6-phosphate + Glyceraldehyde3-phosphate <=> D-Xylulose5-phosphate + D-Erythrose4-phosphate in the cytosol. D-Fructose 6-phosphate:D-glyceraldehyde-3-phosphate glycolaldehyde transferase (EC 2.2.1.1), encoded by KEEIED_02445.

Aminobenzoate degradation
- H2O + Benzamide => NH3 + Benzoate in the cytosol. Acylamide aminohydrolase (EC 3.5.1.4), encoded by KEEIED_05655.
- H2O + 4-Nitrophenyl phosphate => Phosphate + PNP in the cytosol. 4-Nitrophenyl phosphate phosphohydrolase (EC 3.1.3.1, 3.1.3.2, 3.1.3.41), encoded by KEEIED_09645.

superpathway of chorismate metabolism
- H2O + GTP => Formate + H+ + 7,8-Dihydroneopterin 3'-triphosphate in the cytosol. GTP 7,8-8,9-dihydrolase (EC 3.5.4.16), encoded by KEEIED_06230.

Ubiquinone and other terpenoid-quinone biosynthesis
- 2-Oxoglutarate + L-Tyrosine <=> L-Glutamate + p-hydroxyphenylpyruvate in the cytosol. L-Tyrosine:2-oxoglutarate aminotransferase (EC 2.6.1.1, 2.6.1.5, 2.6.1.57), encoded by KEEIED_00895 or KEEIED_00980 or KEEIED_02540 or KEEIED_02550 or KEEIED_03775 or KEEIED_09480 or KEEIED_02540 or KEEIED_03775 or KEEIED_04820.

rubber biosynthesis
- Isopentenyldiphosphate + Farnesyldiphosphate => PPi + H+ + trans,trans,cis-Geranylgeranyl diphosphate in the cytosol. Farnesyl diphosphate:Isopentenyl diphosphate farnesyl cistransferase (EC 2.5.1.-), encoded by KEEIED_06975.

glycerol degradation V
- Phosphoenolpyruvate + Glycerone <=> Pyruvate + Glycerone-phosphate in the cytosol. Phosphoenolpyruvate:glycerone phosphotransferase (EC 2.7.1.121), encoded by KEEIED_04265.

Glutathione metabolism
- H2O + GSH <=> L-Glutamate + Cys-Gly in the cytosol. glutathione gamma-glutamylaminopeptidase (EC 2.3.2.2, 3.4.19.13), encoded by KEEIED_10450.
- H2O + Cys-Gly <=> Glycine + L-Cysteine in the cytosol. L-cysteinylglycine dipeptidase (EC 3.4.11.1, 3.4.11.2, 3.4.11.23), encoded by KEEIED_04735 or KEEIED_00930 or KEEIED_07470 or KEEIED_01555 or KEEIED_08925.

Tyrosine metabolism
- H+ + Fumarate + Acetoacetate <=> H2O + Fumarylacetoacetate in the cytosol. 4-fumarylacetoacetate fumarylhydrolase (EC 3.7.1.2), encoded by KEEIED_03260 and KEEIED_03260.
- H+ + L-Tyrosine => Tyramine + CO2 in the cytosol. L-tyrosine carboxy-lyase (tyramine-forming) (EC 4.1.1.25, 4.1.1.28), no gene assigned.

adenosylcobalamin biosynthesis II (aerobic)
- S-Adenosyl-L-methionine + UroporphyrinogenIII <=> S-Adenosyl-homocysteine + H+ + Precorrin 1 in the cytosol. S-adenosyl-L-methionine:uroporphyrinogen-III C-methyltransferase (EC 2.1.1.107), encoded by KEEIED_01590.
- S-Adenosyl-L-methionine + Precorrin 1 <=> S-Adenosyl-homocysteine + Precorrin 2 in the cytosol. S-adenosyl-L-methionine:precorrin-1 C-methyltransferase (EC 2.1.1.107), encoded by KEEIED_01590.

D-Alanine metabolism
- L-Alanine <=> D-Alanine in the cytosol. alanine racemase (EC 5.1.1.1), encoded by KEEIED_07410.
- ATP + 2 D-Alanine => ADP + Phosphate + H+ + Ala-Ala in the cytosol. D-AlanineD-Alanine ligase (ADP-forming) (EC 6.3.2.4), encoded by KEEIED_06595.

superpathway of methylglyoxal degradation
- D-Lactate + Ubiquinone-8 => Pyruvate + Ubiquinol-8 in the cytosol. D-lactate dehydrogenase (EC 1.1.-.-, 1.1.2.4, 1.1.5.-), encoded by KEEIED_05055.

vancomycin resistance I
- H2O + Ala-Ala <=> 2 D-Alanine in the cytosol. D-Ala-D-Ala dipeptidase (EC 3.4.13.22, 3.4.17.14), encoded by KEEIED_04330.

ophiobolin F biosynthesis
- Isopentenyldiphosphate + Geranylgeranyl diphosphate => PPi + H+ + pendp in the cytosol. geranylgeranyl-diphosphate:isopentenyl-diphosphate transtransferase (EC 2.5.1.81), encoded by KEEIED_00550.

Sulfur metabolism
- 3-phosphoadenylylsulfate + trdrd => Adenosine 3-5-bisphosphate + H+ + Sulfite + trdox in the cytosol. adenosine 3',5'-bisphosphate,sulfite:oxidized-thioredoxin oxidoreductase (3'-phosphoadenosine-5'-phosphosulfate -forming) (EC 1.8.4.8), encoded by KEEIED_04300 or KEEIED_07555.

enterobacterial common antigen biosynthesis
- UDP-N-acetylglucosamine + Undecaprenylphosphate <=> UMP + Undecaprenyl diphospho N-acetyl-glucosamine in the cytosol. UDP-N-acetyl-D-glucosamine:undecaprenyl-phosphate N-acetyl-D-glucosamine phosphotransferase (EC 2.7.8.33), encoded by KEEIED_08750.

L-methionine salvage from L-homocysteine
- Homocysteine + S-Methyl-L-methionine <=> 2 L-Methionine + H+ in the cytosol. S-methylmethionine homocysteine transmethylase (EC 2.1.1.10), encoded by KEEIED_06915.

pyruvate fermentation to hexanol (engineered)
- NADH + H+ + (2E)-Hexenoyl-CoA => NAD + Hexanoyl-CoA in the cytosol. trans-2-hexenoyl-CoA  reductase (NAD+) (EC 1.3.1.44), encoded by KEEIED_07490 or KEEIED_08055.

long-chain fatty acid activation
- ATP + CoA + ocdca => PPi + AMP + H+ + strcoa in the cytosol. acyl-coenzyme A ligase (EC 6.2.1.3), encoded by KEEIED_01970 or KEEIED_04365.
- ATP + CoA + Myristic acid => PPi + AMP + H+ + Myristoyl-CoA in the cytosol. acyl-coenzyme A ligase (EC 6.2.1.3), encoded by KEEIED_01970 or KEEIED_04365.

Styrene degradation
- H2O + Acrylamide => NH3 + Acrylate in the cytosol. AMID5 (EC 3.5.1.4), encoded by KEEIED_05655.

superpathway of histidine, purine, and pyrimidine biosynthesis
- S-Dihydroorotate + Ubiquinone-8 => Orotate + Ubiquinol-8 in the cytosol. (S)-dihydroorotate:quinone oxidoreductase (EC 1.3.3.1, 1.3.5.2), encoded by KEEIED_06665.

9-decynoate biosynthesis
- ATP + Decanoate + ACP => PPi + AMP + H+ + Decanoyl-ACP in the cytosol. acyl-[acyl-carrier-protein] synthetase  (n-C10:0) (EC 6.2.1.20), encoded by KEEIED_07045.

Tryptophan metabolism
- H2O + Indole-3-acetamide => NH3 + Indoleacetate in the cytosol. Indole-3-acetamide amidohydrolase (EC 3.5.1.4), encoded by KEEIED_05655.
- 2-Amino-3-carboxymuconate semialdehyde => H2O + Quinolinate in the cytosol. rxn02989, no gene assigned.

muropeptide degradation
- L-alanine-D-glutamate <=> L-alanine-L-glutamate in the cytosol. L-alanyl-gamma-glutamate epimerase (EC 5.1.1.-, 5.1.1.20), encoded by KEEIED_08085.

sedoheptulose bisphosphate bypass
- ATP + Sedoheptulose7-phosphate => ADP + H+ + Sedoheptulose 1,7-bisphosphate in the cytosol. ATP:Sedoheptulose 7-phosphate 1-phosphotransferase (EC 2.7.1.11), encoded by KEEIED_01320.

lactate biosynthesis (archaea)
- Glyceraldehyde3-phosphate => Phosphate + enolaldehyde in the cytosol. RXN-8075, encoded by KEEIED_04885.

S-methyl-5'-thioadenosine degradation III
- H2O + H+ + 5-Methylthioadenosine <=> NH3 + 5'-Deoxy-5'-methylthioinosine in the cytosol. S-methyl-5'-thioadenosine amidohydrolase (EC 3.5.4.31), encoded by KEEIED_06740 or KEEIED_06740.

superpathway of branched chain amino acid biosynthesis
- NADP + (2R)-2,3-dihydroxy-3-methylbutanoate <=> NADPH + H+ + (2S)-2-hydroxy-2-methyl-3-oxobutanoate in the cytosol. (R)-2,3-Dihydroxy-3-methylbutanoate:NADP+ oxidoreductase (isomerizing) (EC 1.1.1.86), encoded by KEEIED_00825 or KEEIED_00825.

ATP biosynthesis
- ADP [cytosol] + Phosphate [cytosol] + 4 H+ [extracellular] <=> H2O [cytosol] + ATP [cytosol] + 3 H+ [cytosol]. F(1)-ATPase (EC 3.6.3.14, 7.1.2.2), encoded by KEEIED_00955 or KEEIED_00945 or KEEIED_00935 or KEEIED_00940 or KEEIED_00950 or KEEIED_00965 or KEEIED_00960 or KEEIED_00970 or KEEIED_00975.

thiamine diphosphate biosynthesis I (E. coli)
- 2 H+ + 4-Amino-2-methyl-5-diphosphomethylpyrimidine + (2R,5Z)-4-methyl-5-[2-(phosphonatooxy)ethylidene]-2,5-dihydro-1,3-thiazole-2-carboxylate => CO2 + PPi + Thiamine phosphate in the cytosol. thiamin phosphate synthase (EC 2.5.1.3), encoded by KEEIED_02455.

biotin biosynthesis II
- L-Lysine + 8-Amino-7-oxononanoate <=> 7-8-Diaminononanoate + Allysine in the cytosol. L-lysine:8-amino-7-oxononanoate aminotransferase (EC 2.6.1.105), encoded by KEEIED_00315.

methylerythritol phosphate pathway I
- H2O + 1-Hydroxy-2-methyl-2-butenyl 4-diphosphate + Oxidized-flavodoxins <=> 2 H+ + 2-C-methyl-D-erythritol2-4-cyclodiphosphate + Reduced-flavodoxins in the cytosol. [c0] (EC 1.17.7.3), encoded by KEEIED_06955.

thioredoxin pathway
- NADP + Red-Thioredoxin <=> NADPH + H+ + Ox-Thioredoxin in the cytosol. NADPH-thioredoxin reductase (EC 1.8.1.9), encoded by KEEIED_00995 or KEEIED_07550.

glycogen degradation I
- Phosphate + Maltotetraose <=> Glucose-1-phosphate + Amylotriose in the cytosol. maltodextrin phosphorylase (EC 2.4.1.1), encoded by KEEIED_02135.

thiazole component of thiamine diphosphate biosynthesis I
- L-Cysteine + Sulfur-Carrier-Proteins-ThiI => L-Alanine + C15812 in the cytosol. cysteine:[ThiI sulfur-carrier protein]-L-cysteine sulfurtransferase desulfurase, encoded by KEEIED_02400 and (KEEIED_00195 or KEEIED_00890 or KEEIED_02400).

tetrahydromethanopterin biosynthesis
- 4-(beta-D-ribofuranosyl)-N-succinylaminobenzene 5'-phosphate <=> Fumarate + (1S)-1-(4-aminophenyl)-1,4-anhydro-5-O-phosphonato-D-ribitol in the cytosol. [c0] (EC 4.3.2.-), encoded by KEEIED_00235.

aminopropanol phosphate biosynthesis II
- H+ + L-2-Amino-acetoacetate => CO2 + Aminoacetone in the cytosol. L-2-amino-3-oxobutanoate decarboxylation (spontaneous), no gene assigned.

L-lysine degradation VII
- H2O2 + 2-Oxo-6-aminocaproate => H2O + CO2 + 5-Aminopentanoate in the cytosol. RXN-8243, no gene assigned.

coenzyme M biosynthesis I
- Sulfoacetaldehyde + L-Cysteine => 2-(sulfomethyl)thiazolidine-4-carboxylic acid + H2O in the cytosol. sulfomethyl thiazolidine synthase, no gene assigned.
- sulfoethylcysteine + H2O => NH3 + Pyruvate + CoM in the cytosol. coenzyme M synthase, no gene assigned.

glucose and glucose-1-phosphate degradation
- H2O + Glucose-1-phosphate => Phosphate + D-Glucose in the cytosol. D-Glucose-1-phosphate phosphohydrolase (EC 3.1.3.10), no gene assigned.

archaetidylinositol biosynthesis
- Inositol 3-phosphate + 5'-O-[({[(2S)-2,3-bis{[(3R,7R,11R)-3,7,11,15-tetramethylhexadecyl]oxy}propoxy]phosphinato}oxy)phosphinato]cytidine => CMP + H+ + (2S)-2,3-bis{[(3R,7R,11R)-3,7,11,15-tetramethylhexadecyl]oxy}propyl (1S,2R,3S,4S,5R,6R)-2,3,4,6-tetrahydroxy-5-(phosphonatooxy)cyclohexyl phosphate in the cytosol. rxn44994_c0 (EC 2.7.8.39), no gene assigned.
- H2O + (2S)-2,3-bis{[(3R,7R,11R)-3,7,11,15-tetramethylhexadecyl]oxy}propyl (1S,2R,3S,4S,5R,6R)-2,3,4,6-tetrahydroxy-5-(phosphonatooxy)cyclohexyl phosphate => Phosphate + 2,3-O-diphytanyl-sn-glycero-1-phospho-myo-inositol in the cytosol. rxn47256_c0, no gene assigned.